Biotin metabolism in Aciduliprofundum sp. (strain MAR08-339)
Subsystem of Path2Models BMID000000142749, a genome-scale metabolic model of Aciduliprofundum sp. (strain MAR08-339). It holds 5 reactions and 5 genes.
The model assigns no subsystems; reactions are grouped by the KEGG pathway of their KEGG reaction, so a group may be only a fragment of its pathway. Arrows are two-way because the pipeline did not curate directions.

1. Biotinyl-5'-AMP:apo-[carboxylase] ligase (AMP-forming), EC 6.3.4.10, 6.3.4.11, 6.3.4.15, 6.3.4.9
   H(+) + AMP + Holo-[carboxylase] <-> biotinyl-5'-AMP + Apo-[carboxylase]  (intracellular)
   Genes: ACIM339_RS00300 [AciM339_0060]
   KEGG R05145

2. biotin:CoA ligase (AMP-forming), EC 6.2.1.11, 6.3.4.10, 6.3.4.11, 6.3.4.15, 6.3.4.9
   H(+) + ATP + biotin <-> diphosphate(3-) + biotinyl-5'-AMP  (intracellular)
   Genes: ACIM339_RS00300 [AciM339_0060]
   KEGG R01074

3. dethiobiotin:sulfur sulfurtransferase, EC 2.8.1.6
   2 H(+) + dethiobiotin(1-) + 2 S-adenosyl-L-methionine + 2 e(-) + a sulfur acceptor <-> biotin + 2 5'-deoxyadenosine + 2 L-methionine zwitterion  (intracellular)
   Genes: ACIM339_RS07955 [AciM339_0083]
   KEGG R01078

4. 3-hydroxyglutaryl-[acp]-methyl-ester:NADP+ oxidoreductase, EC 1.1.1.100
   H(+) + NADPH + 3-Ketoglutaryl-[acp] methyl ester <-> NADP(+) + 3-Hydroxyglutaryl-[acp] methyl ester  (intracellular)
   Genes: ACIM339_RS02840 [AciM339_0587] or ACIM339_RS04030 [AciM339_0831] or ACIM339_RS05990 [AciM339_1231]
   KEGG R10116

5. 3-hydroxypimeloyl-[acp]-methyl-ester:NADP+ oxidoreductase, EC 1.1.1.100
   H(+) + NADPH + 3-Ketopimeloyl-[acp] methyl ester <-> NADP(+) + 3-Hydroxypimeloyl-[acp] methyl ester  (intracellular)
   Genes: ACIM339_RS02840 [AciM339_0587] or ACIM339_RS04030 [AciM339_0831] or ACIM339_RS05990 [AciM339_1231]
   KEGG R10120

Genes: ACIM339_RS00300, ACIM339_RS07955, ACIM339_RS02840, ACIM339_RS04030, ACIM339_RS05990